One subsystem of SsalmonicidaATCC50377 (maureencarey/paradigm), a genome-scale metabolic model of an organism or community that the file does not name: 21 reactions and 4 genes.
The model file names no subsystems; reactions are grouped by the subsystem or pathway that their identifiers have in BiGG, VMH, KEGG or MetaCyc, so a group may be only a fragment of its pathway.

- Dodecanal + H2O + NAD+ => Dodecanoate (n-C12:0) + 2 H+ + NADH in the cytoplasm. Aldehyde dehydrogenase  dodecanal  NAD, encoded by SS50377_17068-t26_1-p1.
- H2O + Heptadecanal + NAD+ => 2 H+ + Heptadecanoate C170 + NADH in the cytoplasm. Aldehyde dehydrogenase  heptadecanal  NAD, encoded by SS50377_17068-t26_1-p1.
- H2O + NAD+ + Propanal => 2 H+ + NADH + Propionate (n-C3:0) in the cytoplasm. Aldehyde dehydrogenase  propanal  NAD, encoded by SS50377_17068-t26_1-p1.
- Aminoacetaldehyde + H2O + NAD+ => Glycine + H+ + NADH in the cytoplasm. Aldehyde dehydrogenase  aminoacetaldehyde  NAD, encoded by SS50377_17068-t26_1-p1.
- H2O + S Methylmalonate semialdehyde + NAD+ => 2 H+ + Methylmalonate + NADH in the cytoplasm. Aldehyde dehydrogenase  methylmalonate semialdehyde  NAD, encoded by SS50377_17068-t26_1-p1.
- 1 4 alpha D Glucosyl n C6H12O6 => Glycogen in the cytoplasm. 1 4 alpha glucan branching enzyme, encoded by SS50377_14945-t26_1-p1.
- H2O + NAD+ + Undecanal => 2 H+ + NADH + Undecanoate in the cytoplasm. Aldehyde dehydrogenase  undecanal  NAD (EC 1.2.1.19), encoded by SS50377_17068-t26_1-p1.
- H2O + NAD+ + Tetradecanal => 2 H+ + NADH + Tetradecanoate (n-C14:0) in the cytoplasm. Aldehyde dehydrogenase  tetradecanal  NAD, encoded by SS50377_17068-t26_1-p1.
- H2O + NAD+ + Pentadecanal => 2 H+ + NADH + Pentadecanoate C150 C15H29O2 in the cytoplasm. Aldehyde dehydrogenase  pentadecanal  NAD, encoded by SS50377_17068-t26_1-p1.
- H2O + NAD+ + Octadecanal => 2 H+ + NADH + Octadecanoate (n-C18:0) in the cytoplasm. Aldehyde dehydrogenase  octadecanal  NAD, encoded by SS50377_17068-t26_1-p1.
- H2O + NAD+ + Octanal => 2 H+ + NADH + Octanoate (n-C8:0) in the cytoplasm. Aldehyde dehydrogenase  octanal  NAD (EC 1.2.1.3), encoded by SS50377_17068-t26_1-p1.
- L-Arabinose + H+ + NADPH => L Arabinitol + NADP+ in the cytoplasm. Arabinose reductase (EC 1.1.1.2, 1.1.1.21), encoded by SS50377_13549-t26_1-p1.
- 2-Inosose + ATP => ADP + Dihydroxyacetone phosphate + 2 H+ + Malonate semialdehyde in the cytoplasm. Inositol catabolic reactions  lumped, encoded by SS50377_10475-t26_1-p1.
- H2O + Heptanal + NAD+ => 2 H+ + Heptanoate + NADH in the cytoplasm. Aldehyde dehydrogenase  heptanal  NAD, encoded by SS50377_17068-t26_1-p1.
- Decanal + H2O + NAD+ => Decanoate (n-C10:0) + 2 H+ + NADH in the cytoplasm. Aldehyde dehydrogenase  decanal  NAD, encoded by SS50377_17068-t26_1-p1.
- H2O + NAD+ + Tridecanal => 2 H+ + NADH + Tridecanoate in the cytoplasm. Aldehyde dehydrogenase  tridecanal  NAD, encoded by SS50377_17068-t26_1-p1.
- H2O + Hexadecanal + NAD+ => 2 H+ + Hexadecanoate (n-C16:0) + NADH in the cytoplasm. Aldehyde dehydrogenase  hexadecanal  NAD (EC 1.2.1.5, 1.2.1.3, 1.2.1.48), encoded by SS50377_17068-t26_1-p1.
- H2O + Imidazole 4 acetaldehyde + NAD+ => 2 H+ + Imidazole 4 acetate + NADH in the cytoplasm. Aldehyde dehydrogenase  NAD (EC 1.2.1.3), encoded by SS50377_17068-t26_1-p1.
- H2O + NAD+ + Pentanal => 2 H+ + NADH + Pentanoate in the cytoplasm. Aldehyde dehydrogenase  pentanal  NAD (EC 1.2.1.19, 1.2.1.24, 1.2.1.3), encoded by SS50377_17068-t26_1-p1.
- H2O + Hexanal + NAD+ => 2 H+ + Hexanoate (n-C6:0) + NADH in the cytoplasm. Aldehyde dehydrogenase  hexanal  NAD (EC 1.2.1.48, 1.2.1.5, 1.2.1.3, 1.2.1.36), encoded by SS50377_17068-t26_1-p1.
- H2O + NAD+ + Nonanal => 2 H+ + NADH + Nonanoate in the cytoplasm. Aldehyde dehydrogenase  nonanal  NAD, encoded by SS50377_17068-t26_1-p1.

Genes: SS50377_17068-t26_1-p1, SS50377_14945-t26_1-p1, SS50377_13549-t26_1-p1, SS50377_10475-t26_1-p1

Subsystem: Carbohydrates and related molecules